modelPP_EST (edkerk/pcSecYeastSpecies): Reactions with no subsystem (part 96 of 129)
Organism: Komagataella phaffii GS115
18090 reactions and 849 genes.

reaction | equation | compartment | EC | gene rule | PMID
r_PAS_chr2-1_0794_peptide_translation | 1358 H2O + 679 ATP + 679 GTP + 13 L-Tyrosyl-tRNA(Tyr) + 23 L-Alanyl-tRNA(Ala) + 15 L-Arginyl-tRNA(Arg) + 16 L-Asparaginyl-tRNA(Asn) + 5 L-Cysteinyl-tRNA(Cys) + 5 L-Glutaminyl-tRNA(Gln) + 21 Glycyl-tRNA(Gly) + 5 L-Histidyl-tRNA(His) + 21 L-Isoleucyl-tRNA(Ile) + 42 L-Leucyl-tRNA(Leu) + 24 L-Lysine-tRNA (Lys) + 8 L-Methionyl-tRNA (Met) + 17 L-Phenylalanyl-tRNA(Phe) + 16 L-Prolyl-tRNA(Pro) + 32 L-Seryl-tRNA(Ser) + 15 L-Threonyl-tRNA(Thr) + 5 L-Tryptophanyl-tRNA(Trp) + 17 L-Valyl-tRNA(Val) + 22 L-Aspartyl-tRNA(Asp) + 17 L-Glutamyl-tRNA(Glu) → 1358 H+ + 1358 Phosphate + 679 ADP + 679 GDP + 13 tRNA(Tyr) + 23 tRNA(Ala) + 15 tRNA(Arg) + 16 tRNA(Asn) + 5 tRNA(Cys) + 5 tRNA(Gln) + 21 tRNA(Gly) + 5 tRNA(His) + 21 tRNA(Ile) + 42 tRNA(Leu) + 24 tRNA(Lys) + 8 tRNA(Met) + 17 tRNA(Phe) + 16 tRNA(Pro) + 32 tRNA(Ser) + 15 tRNA(Thr) + 5 tRNA(Trp) + 17 tRNA(Val) + 22 tRNA(Asp) + 17 tRNA (Glu) + PAS_chr2-1_0794_peptide | cytoplasm | - | - | -
r_PAS_chr2-1_0807_peptide_translation | 6506 H2O + 3253 ATP + 3253 GTP + 62 L-Tyrosyl-tRNA(Tyr) + 80 L-Alanyl-tRNA(Ala) + 77 L-Arginyl-tRNA(Arg) + 77 L-Asparaginyl-tRNA(Asn) + 19 L-Cysteinyl-tRNA(Cys) + 56 L-Glutaminyl-tRNA(Gln) + 88 Glycyl-tRNA(Gly) + 22 L-Histidyl-tRNA(His) + 112 L-Isoleucyl-tRNA(Ile) + 163 L-Leucyl-tRNA(Leu) + 117 L-Lysine-tRNA (Lys) + 39 L-Methionyl-tRNA (Met) + 64 L-Phenylalanyl-tRNA(Phe) + 63 L-Prolyl-tRNA(Pro) + 150 L-Seryl-tRNA(Ser) + 115 L-Threonyl-tRNA(Thr) + 18 L-Tryptophanyl-tRNA(Trp) + 101 L-Valyl-tRNA(Val) + 94 L-Aspartyl-tRNA(Asp) + 109 L-Glutamyl-tRNA(Glu) → 6506 H+ + 6506 Phosphate + 3253 ADP + 3253 GDP + 62 tRNA(Tyr) + 80 tRNA(Ala) + 77 tRNA(Arg) + 77 tRNA(Asn) + 19 tRNA(Cys) + 56 tRNA(Gln) + 88 tRNA(Gly) + 22 tRNA(His) + 112 tRNA(Ile) + 163 tRNA(Leu) + 117 tRNA(Lys) + 39 tRNA(Met) + 64 tRNA(Phe) + 63 tRNA(Pro) + 150 tRNA(Ser) + 115 tRNA(Thr) + 18 tRNA(Trp) + 101 tRNA(Val) + 94 tRNA(Asp) + 109 tRNA (Glu) + PAS_chr2-1_0807_peptide | cytoplasm | - | - | -
r_PAS_chr2-1_0813_peptide_translation | 3722 H2O + 1861 ATP + 1861 GTP + 18 L-Tyrosyl-tRNA(Tyr) + 58 L-Alanyl-tRNA(Ala) + 16 L-Arginyl-tRNA(Arg) + 43 L-Asparaginyl-tRNA(Asn) + 17 L-Cysteinyl-tRNA(Cys) + 28 L-Glutaminyl-tRNA(Gln) + 54 Glycyl-tRNA(Gly) + 14 L-Histidyl-tRNA(His) + 79 L-Isoleucyl-tRNA(Ile) + 97 L-Leucyl-tRNA(Leu) + 56 L-Lysine-tRNA (Lys) + 22 L-Methionyl-tRNA (Met) + 44 L-Phenylalanyl-tRNA(Phe) + 29 L-Prolyl-tRNA(Pro) + 104 L-Seryl-tRNA(Ser) + 58 L-Threonyl-tRNA(Thr) + 7 L-Tryptophanyl-tRNA(Trp) + 91 L-Valyl-tRNA(Val) + 44 L-Aspartyl-tRNA(Asp) + 51 L-Glutamyl-tRNA(Glu) → 3722 H+ + 3722 Phosphate + 1861 ADP + 1861 GDP + 18 tRNA(Tyr) + 58 tRNA(Ala) + 16 tRNA(Arg) + 43 tRNA(Asn) + 17 tRNA(Cys) + 28 tRNA(Gln) + 54 tRNA(Gly) + 14 tRNA(His) + 79 tRNA(Ile) + 97 tRNA(Leu) + 56 tRNA(Lys) + 22 tRNA(Met) + 44 tRNA(Phe) + 29 tRNA(Pro) + 104 tRNA(Ser) + 58 tRNA(Thr) + 7 tRNA(Trp) + 91 tRNA(Val) + 44 tRNA(Asp) + 51 tRNA (Glu) + PAS_chr2-1_0813_peptide | cytoplasm | - | - | -
r_PAS_chr2-1_0850_peptide_translation | 862 H2O + 431 ATP + 431 GTP + 5 L-Tyrosyl-tRNA(Tyr) + 18 L-Alanyl-tRNA(Ala) + 12 L-Arginyl-tRNA(Arg) + 8 L-Asparaginyl-tRNA(Asn) + 4 L-Cysteinyl-tRNA(Cys) + 4 L-Glutaminyl-tRNA(Gln) + 17 Glycyl-tRNA(Gly) + 5 L-Histidyl-tRNA(His) + 12 L-Isoleucyl-tRNA(Ile) + 19 L-Leucyl-tRNA(Leu) + 13 L-Lysine-tRNA (Lys) + 6 L-Methionyl-tRNA (Met) + 9 L-Phenylalanyl-tRNA(Phe) + 11 L-Prolyl-tRNA(Pro) + 19 L-Seryl-tRNA(Ser) + 10 L-Threonyl-tRNA(Thr) + 3 L-Tryptophanyl-tRNA(Trp) + 14 L-Valyl-tRNA(Val) + 16 L-Aspartyl-tRNA(Asp) + 10 L-Glutamyl-tRNA(Glu) → 862 H+ + 862 Phosphate + 431 ADP + 431 GDP + 5 tRNA(Tyr) + 18 tRNA(Ala) + 12 tRNA(Arg) + 8 tRNA(Asn) + 4 tRNA(Cys) + 4 tRNA(Gln) + 17 tRNA(Gly) + 5 tRNA(His) + 12 tRNA(Ile) + 19 tRNA(Leu) + 13 tRNA(Lys) + 6 tRNA(Met) + 9 tRNA(Phe) + 11 tRNA(Pro) + 19 tRNA(Ser) + 10 tRNA(Thr) + 3 tRNA(Trp) + 14 tRNA(Val) + 16 tRNA(Asp) + 10 tRNA (Glu) + PAS_chr2-1_0850_peptide | cytoplasm | - | - | -
r_PAS_chr2-1_0853_peptide_translation | 2106 H2O + 1053 ATP + 1053 GTP + 15 L-Tyrosyl-tRNA(Tyr) + 49 L-Alanyl-tRNA(Ala) + 15 L-Arginyl-tRNA(Arg) + 28 L-Asparaginyl-tRNA(Asn) + 4 L-Cysteinyl-tRNA(Cys) + 20 L-Glutaminyl-tRNA(Gln) + 48 Glycyl-tRNA(Gly) + 9 L-Histidyl-tRNA(His) + 35 L-Isoleucyl-tRNA(Ile) + 37 L-Leucyl-tRNA(Leu) + 37 L-Lysine-tRNA (Lys) + 7 L-Methionyl-tRNA (Met) + 23 L-Phenylalanyl-tRNA(Phe) + 21 L-Prolyl-tRNA(Pro) + 33 L-Seryl-tRNA(Ser) + 34 L-Threonyl-tRNA(Thr) + 6 L-Tryptophanyl-tRNA(Trp) + 47 L-Valyl-tRNA(Val) + 23 L-Aspartyl-tRNA(Asp) + 35 L-Glutamyl-tRNA(Glu) → 2106 H+ + 2106 Phosphate + 1053 ADP + 1053 GDP + 15 tRNA(Tyr) + 49 tRNA(Ala) + 15 tRNA(Arg) + 28 tRNA(Asn) + 4 tRNA(Cys) + 20 tRNA(Gln) + 48 tRNA(Gly) + 9 tRNA(His) + 35 tRNA(Ile) + 37 tRNA(Leu) + 37 tRNA(Lys) + 7 tRNA(Met) + 23 tRNA(Phe) + 21 tRNA(Pro) + 33 tRNA(Ser) + 34 tRNA(Thr) + 6 tRNA(Trp) + 47 tRNA(Val) + 23 tRNA(Asp) + 35 tRNA (Glu) + PAS_chr2-1_0853_peptide | cytoplasm | - | - | -
r_PAS_chr2-1_0856_peptide_translation | 986 H2O + 493 ATP + 493 GTP + 2 L-Tyrosyl-tRNA(Tyr) + 14 L-Alanyl-tRNA(Ala) + 5 L-Arginyl-tRNA(Arg) + 12 L-Asparaginyl-tRNA(Asn) + 5 L-Cysteinyl-tRNA(Cys) + 11 L-Glutaminyl-tRNA(Gln) + 19 Glycyl-tRNA(Gly) + 5 L-Histidyl-tRNA(His) + 21 L-Isoleucyl-tRNA(Ile) + 38 L-Leucyl-tRNA(Leu) + 25 L-Lysine-tRNA (Lys) + 5 L-Methionyl-tRNA (Met) + 6 L-Phenylalanyl-tRNA(Phe) + 4 L-Prolyl-tRNA(Pro) + 21 L-Seryl-tRNA(Ser) + 17 L-Threonyl-tRNA(Thr) + 14 L-Valyl-tRNA(Val) + 14 L-Aspartyl-tRNA(Asp) + 8 L-Glutamyl-tRNA(Glu) → 986 H+ + 986 Phosphate + 493 ADP + 493 GDP + 2 tRNA(Tyr) + 14 tRNA(Ala) + 5 tRNA(Arg) + 12 tRNA(Asn) + 5 tRNA(Cys) + 11 tRNA(Gln) + 19 tRNA(Gly) + 5 tRNA(His) + 21 tRNA(Ile) + 38 tRNA(Leu) + 25 tRNA(Lys) + 5 tRNA(Met) + 6 tRNA(Phe) + 4 tRNA(Pro) + 21 tRNA(Ser) + 17 tRNA(Thr) + 14 tRNA(Val) + 14 tRNA(Asp) + 8 tRNA (Glu) + PAS_chr2-1_0856_peptide | cytoplasm | - | - | -
r_PAS_chr2-1_0862_peptide_translation | 1490 H2O + 745 ATP + 745 GTP + 14 L-Tyrosyl-tRNA(Tyr) + 34 L-Alanyl-tRNA(Ala) + 16 L-Arginyl-tRNA(Arg) + 24 L-Asparaginyl-tRNA(Asn) + 3 L-Cysteinyl-tRNA(Cys) + 14 L-Glutaminyl-tRNA(Gln) + 32 Glycyl-tRNA(Gly) + 5 L-Histidyl-tRNA(His) + 24 L-Isoleucyl-tRNA(Ile) + 35 L-Leucyl-tRNA(Leu) + 25 L-Lysine-tRNA (Lys) + 6 L-Methionyl-tRNA (Met) + 10 L-Phenylalanyl-tRNA(Phe) + 18 L-Prolyl-tRNA(Pro) + 23 L-Seryl-tRNA(Ser) + 20 L-Threonyl-tRNA(Thr) + 4 L-Tryptophanyl-tRNA(Trp) + 25 L-Valyl-tRNA(Val) + 23 L-Aspartyl-tRNA(Asp) + 17 L-Glutamyl-tRNA(Glu) → 1490 H+ + 1490 Phosphate + 745 ADP + 745 GDP + 14 tRNA(Tyr) + 34 tRNA(Ala) + 16 tRNA(Arg) + 24 tRNA(Asn) + 3 tRNA(Cys) + 14 tRNA(Gln) + 32 tRNA(Gly) + 5 tRNA(His) + 24 tRNA(Ile) + 35 tRNA(Leu) + 25 tRNA(Lys) + 6 tRNA(Met) + 10 tRNA(Phe) + 18 tRNA(Pro) + 23 tRNA(Ser) + 20 tRNA(Thr) + 4 tRNA(Trp) + 25 tRNA(Val) + 23 tRNA(Asp) + 17 tRNA (Glu) + PAS_chr2-1_0862_peptide | cytoplasm | - | - | -
r_PAS_chr2-1_0864_peptide_translation | 1194 H2O + 597 ATP + 597 GTP + 7 L-Tyrosyl-tRNA(Tyr) + 25 L-Alanyl-tRNA(Ala) + 18 L-Arginyl-tRNA(Arg) + 11 L-Asparaginyl-tRNA(Asn) + 3 L-Cysteinyl-tRNA(Cys) + 13 L-Glutaminyl-tRNA(Gln) + 12 Glycyl-tRNA(Gly) + 6 L-Histidyl-tRNA(His) + 16 L-Isoleucyl-tRNA(Ile) + 35 L-Leucyl-tRNA(Leu) + 12 L-Lysine-tRNA (Lys) + 8 L-Methionyl-tRNA (Met) + 7 L-Phenylalanyl-tRNA(Phe) + 21 L-Prolyl-tRNA(Pro) + 29 L-Seryl-tRNA(Ser) + 17 L-Threonyl-tRNA(Thr) + L-Tryptophanyl-tRNA(Trp) + 24 L-Valyl-tRNA(Val) + 14 L-Aspartyl-tRNA(Asp) + 19 L-Glutamyl-tRNA(Glu) → 1194 H+ + 1194 Phosphate + 597 ADP + 597 GDP + 7 tRNA(Tyr) + 25 tRNA(Ala) + 18 tRNA(Arg) + 11 tRNA(Asn) + 3 tRNA(Cys) + 13 tRNA(Gln) + 12 tRNA(Gly) + 6 tRNA(His) + 16 tRNA(Ile) + 35 tRNA(Leu) + 12 tRNA(Lys) + 8 tRNA(Met) + 7 tRNA(Phe) + 21 tRNA(Pro) + 29 tRNA(Ser) + 17 tRNA(Thr) + tRNA(Trp) + 24 tRNA(Val) + 14 tRNA(Asp) + 19 tRNA (Glu) + PAS_chr2-1_0864_peptide | cytoplasm | - | - | -
r_PAS_chr2-1_0868_peptide_translation | 3846 H2O + 1923 ATP + 1923 GTP + 22 L-Tyrosyl-tRNA(Tyr) + 43 L-Alanyl-tRNA(Ala) + 34 L-Arginyl-tRNA(Arg) + 52 L-Asparaginyl-tRNA(Asn) + 7 L-Cysteinyl-tRNA(Cys) + 43 L-Glutaminyl-tRNA(Gln) + 38 Glycyl-tRNA(Gly) + 17 L-Histidyl-tRNA(His) + 67 L-Isoleucyl-tRNA(Ile) + 124 L-Leucyl-tRNA(Leu) + 85 L-Lysine-tRNA (Lys) + 20 L-Methionyl-tRNA (Met) + 34 L-Phenylalanyl-tRNA(Phe) + 22 L-Prolyl-tRNA(Pro) + 85 L-Seryl-tRNA(Ser) + 46 L-Threonyl-tRNA(Thr) + 13 L-Tryptophanyl-tRNA(Trp) + 62 L-Valyl-tRNA(Val) + 71 L-Aspartyl-tRNA(Asp) + 76 L-Glutamyl-tRNA(Glu) → 3846 H+ + 3846 Phosphate + 1923 ADP + 1923 GDP + 22 tRNA(Tyr) + 43 tRNA(Ala) + 34 tRNA(Arg) + 52 tRNA(Asn) + 7 tRNA(Cys) + 43 tRNA(Gln) + 38 tRNA(Gly) + 17 tRNA(His) + 67 tRNA(Ile) + 124 tRNA(Leu) + 85 tRNA(Lys) + 20 tRNA(Met) + 34 tRNA(Phe) + 22 tRNA(Pro) + 85 tRNA(Ser) + 46 tRNA(Thr) + 13 tRNA(Trp) + 62 tRNA(Val) + 71 tRNA(Asp) + 76 tRNA (Glu) + PAS_chr2-1_0868_peptide | cytoplasm | - | - | -
r_PAS_chr2-1_0870_peptide_translation | 2602 H2O + 1301 ATP + 1301 GTP + 28 L-Tyrosyl-tRNA(Tyr) + 20 L-Alanyl-tRNA(Ala) + 32 L-Arginyl-tRNA(Arg) + 47 L-Asparaginyl-tRNA(Asn) + 7 L-Cysteinyl-tRNA(Cys) + 28 L-Glutaminyl-tRNA(Gln) + 29 Glycyl-tRNA(Gly) + 16 L-Histidyl-tRNA(His) + 35 L-Isoleucyl-tRNA(Ile) + 74 L-Leucyl-tRNA(Leu) + 48 L-Lysine-tRNA (Lys) + 10 L-Methionyl-tRNA (Met) + 27 L-Phenylalanyl-tRNA(Phe) + 23 L-Prolyl-tRNA(Pro) + 59 L-Seryl-tRNA(Ser) + 37 L-Threonyl-tRNA(Thr) + 7 L-Tryptophanyl-tRNA(Trp) + 28 L-Valyl-tRNA(Val) + 45 L-Aspartyl-tRNA(Asp) + 50 L-Glutamyl-tRNA(Glu) → 2602 H+ + 2602 Phosphate + 1301 ADP + 1301 GDP + 28 tRNA(Tyr) + 20 tRNA(Ala) + 32 tRNA(Arg) + 47 tRNA(Asn) + 7 tRNA(Cys) + 28 tRNA(Gln) + 29 tRNA(Gly) + 16 tRNA(His) + 35 tRNA(Ile) + 74 tRNA(Leu) + 48 tRNA(Lys) + 10 tRNA(Met) + 27 tRNA(Phe) + 23 tRNA(Pro) + 59 tRNA(Ser) + 37 tRNA(Thr) + 7 tRNA(Trp) + 28 tRNA(Val) + 45 tRNA(Asp) + 50 tRNA (Glu) + PAS_chr2-1_0870_peptide | cytoplasm | - | - | -
r_PAS_chr2-1_0871_peptide_translation | 2134 H2O + 1067 ATP + 1067 GTP + 6 L-Tyrosyl-tRNA(Tyr) + 31 L-Alanyl-tRNA(Ala) + 19 L-Arginyl-tRNA(Arg) + 28 L-Asparaginyl-tRNA(Asn) + 4 L-Cysteinyl-tRNA(Cys) + 22 L-Glutaminyl-tRNA(Gln) + 31 Glycyl-tRNA(Gly) + 11 L-Histidyl-tRNA(His) + 36 L-Isoleucyl-tRNA(Ile) + 43 L-Leucyl-tRNA(Leu) + 37 L-Lysine-tRNA (Lys) + 10 L-Methionyl-tRNA (Met) + 12 L-Phenylalanyl-tRNA(Phe) + 32 L-Prolyl-tRNA(Pro) + 41 L-Seryl-tRNA(Ser) + 33 L-Threonyl-tRNA(Thr) + 5 L-Tryptophanyl-tRNA(Trp) + 32 L-Valyl-tRNA(Val) + 65 L-Aspartyl-tRNA(Asp) + 35 L-Glutamyl-tRNA(Glu) → 2134 H+ + 2134 Phosphate + 1067 ADP + 1067 GDP + 6 tRNA(Tyr) + 31 tRNA(Ala) + 19 tRNA(Arg) + 28 tRNA(Asn) + 4 tRNA(Cys) + 22 tRNA(Gln) + 31 tRNA(Gly) + 11 tRNA(His) + 36 tRNA(Ile) + 43 tRNA(Leu) + 37 tRNA(Lys) + 10 tRNA(Met) + 12 tRNA(Phe) + 32 tRNA(Pro) + 41 tRNA(Ser) + 33 tRNA(Thr) + 5 tRNA(Trp) + 32 tRNA(Val) + 65 tRNA(Asp) + 35 tRNA (Glu) + PAS_chr2-1_0871_peptide | cytoplasm | - | - | -
r_PAS_chr2-1_0878_peptide_translation | 2614 H2O + 1307 ATP + 1307 GTP + 22 L-Tyrosyl-tRNA(Tyr) + 42 L-Alanyl-tRNA(Ala) + 27 L-Arginyl-tRNA(Arg) + 35 L-Asparaginyl-tRNA(Asn) + 5 L-Cysteinyl-tRNA(Cys) + 19 L-Glutaminyl-tRNA(Gln) + 49 Glycyl-tRNA(Gly) + 14 L-Histidyl-tRNA(His) + 40 L-Isoleucyl-tRNA(Ile) + 60 L-Leucyl-tRNA(Leu) + 45 L-Lysine-tRNA (Lys) + 18 L-Methionyl-tRNA (Met) + 31 L-Phenylalanyl-tRNA(Phe) + 26 L-Prolyl-tRNA(Pro) + 56 L-Seryl-tRNA(Ser) + 28 L-Threonyl-tRNA(Thr) + 13 L-Tryptophanyl-tRNA(Trp) + 39 L-Valyl-tRNA(Val) + 48 L-Aspartyl-tRNA(Asp) + 36 L-Glutamyl-tRNA(Glu) → 2614 H+ + 2614 Phosphate + 1307 ADP + 1307 GDP + 22 tRNA(Tyr) + 42 tRNA(Ala) + 27 tRNA(Arg) + 35 tRNA(Asn) + 5 tRNA(Cys) + 19 tRNA(Gln) + 49 tRNA(Gly) + 14 tRNA(His) + 40 tRNA(Ile) + 60 tRNA(Leu) + 45 tRNA(Lys) + 18 tRNA(Met) + 31 tRNA(Phe) + 26 tRNA(Pro) + 56 tRNA(Ser) + 28 tRNA(Thr) + 13 tRNA(Trp) + 39 tRNA(Val) + 48 tRNA(Asp) + 36 tRNA (Glu) + PAS_chr2-1_0878_peptide | cytoplasm | - | - | -
r_PAS_chr2-1_0885_peptide_translation | 1178 H2O + 589 ATP + 589 GTP + 12 L-Tyrosyl-tRNA(Tyr) + 16 L-Alanyl-tRNA(Ala) + 7 L-Arginyl-tRNA(Arg) + 9 L-Asparaginyl-tRNA(Asn) + 5 L-Cysteinyl-tRNA(Cys) + 8 L-Glutaminyl-tRNA(Gln) + 16 Glycyl-tRNA(Gly) + 10 L-Histidyl-tRNA(His) + 21 L-Isoleucyl-tRNA(Ile) + 29 L-Leucyl-tRNA(Leu) + 23 L-Lysine-tRNA (Lys) + 9 L-Methionyl-tRNA (Met) + 15 L-Phenylalanyl-tRNA(Phe) + 16 L-Prolyl-tRNA(Pro) + 18 L-Seryl-tRNA(Ser) + 14 L-Threonyl-tRNA(Thr) + 4 L-Tryptophanyl-tRNA(Trp) + 20 L-Valyl-tRNA(Val) + 19 L-Aspartyl-tRNA(Asp) + 23 L-Glutamyl-tRNA(Glu) → 1178 H+ + 1178 Phosphate + 589 ADP + 589 GDP + 12 tRNA(Tyr) + 16 tRNA(Ala) + 7 tRNA(Arg) + 9 tRNA(Asn) + 5 tRNA(Cys) + 8 tRNA(Gln) + 16 tRNA(Gly) + 10 tRNA(His) + 21 tRNA(Ile) + 29 tRNA(Leu) + 23 tRNA(Lys) + 9 tRNA(Met) + 15 tRNA(Phe) + 16 tRNA(Pro) + 18 tRNA(Ser) + 14 tRNA(Thr) + 4 tRNA(Trp) + 20 tRNA(Val) + 19 tRNA(Asp) + 23 tRNA (Glu) + PAS_chr2-1_0885_peptide | cytoplasm | - | - | -
r_PAS_chr2-2_0009_peptide_translation | 2090 H2O + 1045 ATP + 1045 GTP + 16 L-Tyrosyl-tRNA(Tyr) + 32 L-Alanyl-tRNA(Ala) + 21 L-Arginyl-tRNA(Arg) + 20 L-Asparaginyl-tRNA(Asn) + 6 L-Cysteinyl-tRNA(Cys) + 21 L-Glutaminyl-tRNA(Gln) + 33 Glycyl-tRNA(Gly) + 8 L-Histidyl-tRNA(His) + 46 L-Isoleucyl-tRNA(Ile) + 44 L-Leucyl-tRNA(Leu) + 20 L-Lysine-tRNA (Lys) + 19 L-Methionyl-tRNA (Met) + 24 L-Phenylalanyl-tRNA(Phe) + 18 L-Prolyl-tRNA(Pro) + 30 L-Seryl-tRNA(Ser) + 33 L-Threonyl-tRNA(Thr) + 22 L-Tryptophanyl-tRNA(Trp) + 45 L-Valyl-tRNA(Val) + 29 L-Aspartyl-tRNA(Asp) + 35 L-Glutamyl-tRNA(Glu) → 2090 H+ + 2090 Phosphate + 1045 ADP + 1045 GDP + 16 tRNA(Tyr) + 32 tRNA(Ala) + 21 tRNA(Arg) + 20 tRNA(Asn) + 6 tRNA(Cys) + 21 tRNA(Gln) + 33 tRNA(Gly) + 8 tRNA(His) + 46 tRNA(Ile) + 44 tRNA(Leu) + 20 tRNA(Lys) + 19 tRNA(Met) + 24 tRNA(Phe) + 18 tRNA(Pro) + 30 tRNA(Ser) + 33 tRNA(Thr) + 22 tRNA(Trp) + 45 tRNA(Val) + 29 tRNA(Asp) + 35 tRNA (Glu) + PAS_chr2-2_0009_peptide | cytoplasm | - | - | -
r_PAS_chr2-2_0017_peptide_translation | 2626 H2O + 1313 ATP + 1313 GTP + 28 L-Tyrosyl-tRNA(Tyr) + 31 L-Alanyl-tRNA(Ala) + 22 L-Arginyl-tRNA(Arg) + 41 L-Asparaginyl-tRNA(Asn) + 8 L-Cysteinyl-tRNA(Cys) + 22 L-Glutaminyl-tRNA(Gln) + 46 Glycyl-tRNA(Gly) + 17 L-Histidyl-tRNA(His) + 31 L-Isoleucyl-tRNA(Ile) + 60 L-Leucyl-tRNA(Leu) + 43 L-Lysine-tRNA (Lys) + 14 L-Methionyl-tRNA (Met) + 29 L-Phenylalanyl-tRNA(Phe) + 24 L-Prolyl-tRNA(Pro) + 69 L-Seryl-tRNA(Ser) + 35 L-Threonyl-tRNA(Thr) + 6 L-Tryptophanyl-tRNA(Trp) + 29 L-Valyl-tRNA(Val) + 55 L-Aspartyl-tRNA(Asp) + 46 L-Glutamyl-tRNA(Glu) → 2626 H+ + 2626 Phosphate + 1313 ADP + 1313 GDP + 28 tRNA(Tyr) + 31 tRNA(Ala) + 22 tRNA(Arg) + 41 tRNA(Asn) + 8 tRNA(Cys) + 22 tRNA(Gln) + 46 tRNA(Gly) + 17 tRNA(His) + 31 tRNA(Ile) + 60 tRNA(Leu) + 43 tRNA(Lys) + 14 tRNA(Met) + 29 tRNA(Phe) + 24 tRNA(Pro) + 69 tRNA(Ser) + 35 tRNA(Thr) + 6 tRNA(Trp) + 29 tRNA(Val) + 55 tRNA(Asp) + 46 tRNA (Glu) + PAS_chr2-2_0017_peptide | cytoplasm | - | - | -
r_PAS_chr2-2_0021_peptide_translation | 1738 H2O + 869 ATP + 869 GTP + 16 L-Tyrosyl-tRNA(Tyr) + 29 L-Alanyl-tRNA(Ala) + 22 L-Arginyl-tRNA(Arg) + 20 L-Asparaginyl-tRNA(Asn) + 3 L-Cysteinyl-tRNA(Cys) + 10 L-Glutaminyl-tRNA(Gln) + 39 Glycyl-tRNA(Gly) + 3 L-Histidyl-tRNA(His) + 25 L-Isoleucyl-tRNA(Ile) + 50 L-Leucyl-tRNA(Leu) + 38 L-Lysine-tRNA (Lys) + 4 L-Methionyl-tRNA (Met) + 15 L-Phenylalanyl-tRNA(Phe) + 30 L-Prolyl-tRNA(Pro) + 33 L-Seryl-tRNA(Ser) + 19 L-Threonyl-tRNA(Thr) + 2 L-Tryptophanyl-tRNA(Trp) + 29 L-Valyl-tRNA(Val) + 26 L-Aspartyl-tRNA(Asp) + 21 L-Glutamyl-tRNA(Glu) → 1738 H+ + 1738 Phosphate + 869 ADP + 869 GDP + 16 tRNA(Tyr) + 29 tRNA(Ala) + 22 tRNA(Arg) + 20 tRNA(Asn) + 3 tRNA(Cys) + 10 tRNA(Gln) + 39 tRNA(Gly) + 3 tRNA(His) + 25 tRNA(Ile) + 50 tRNA(Leu) + 38 tRNA(Lys) + 4 tRNA(Met) + 15 tRNA(Phe) + 30 tRNA(Pro) + 33 tRNA(Ser) + 19 tRNA(Thr) + 2 tRNA(Trp) + 29 tRNA(Val) + 26 tRNA(Asp) + 21 tRNA (Glu) + PAS_chr2-2_0021_peptide | cytoplasm | - | - | -
r_PAS_chr2-2_0024_peptide_translation | 4702 H2O + 2351 ATP + 2351 GTP + 36 L-Tyrosyl-tRNA(Tyr) + 112 L-Alanyl-tRNA(Ala) + 62 L-Arginyl-tRNA(Arg) + 47 L-Asparaginyl-tRNA(Asn) + 11 L-Cysteinyl-tRNA(Cys) + 39 L-Glutaminyl-tRNA(Gln) + 86 Glycyl-tRNA(Gly) + 27 L-Histidyl-tRNA(His) + 79 L-Isoleucyl-tRNA(Ile) + 95 L-Leucyl-tRNA(Leu) + 65 L-Lysine-tRNA (Lys) + 33 L-Methionyl-tRNA (Met) + 42 L-Phenylalanyl-tRNA(Phe) + 58 L-Prolyl-tRNA(Pro) + 66 L-Seryl-tRNA(Ser) + 62 L-Threonyl-tRNA(Thr) + 8 L-Tryptophanyl-tRNA(Trp) + 96 L-Valyl-tRNA(Val) + 67 L-Aspartyl-tRNA(Asp) + 84 L-Glutamyl-tRNA(Glu) → 4702 H+ + 4702 Phosphate + 2351 ADP + 2351 GDP + 36 tRNA(Tyr) + 112 tRNA(Ala) + 62 tRNA(Arg) + 47 tRNA(Asn) + 11 tRNA(Cys) + 39 tRNA(Gln) + 86 tRNA(Gly) + 27 tRNA(His) + 79 tRNA(Ile) + 95 tRNA(Leu) + 65 tRNA(Lys) + 33 tRNA(Met) + 42 tRNA(Phe) + 58 tRNA(Pro) + 66 tRNA(Ser) + 62 tRNA(Thr) + 8 tRNA(Trp) + 96 tRNA(Val) + 67 tRNA(Asp) + 84 tRNA (Glu) + PAS_chr2-2_0024_peptide | cytoplasm | - | - | -
r_PAS_chr2-2_0034_peptide_translation | 1194 H2O + 597 ATP + 597 GTP + 10 L-Tyrosyl-tRNA(Tyr) + 27 L-Alanyl-tRNA(Ala) + 11 L-Arginyl-tRNA(Arg) + 9 L-Asparaginyl-tRNA(Asn) + 3 L-Cysteinyl-tRNA(Cys) + 8 L-Glutaminyl-tRNA(Gln) + 25 Glycyl-tRNA(Gly) + 5 L-Histidyl-tRNA(His) + 11 L-Isoleucyl-tRNA(Ile) + 37 L-Leucyl-tRNA(Leu) + 21 L-Lysine-tRNA (Lys) + 6 L-Methionyl-tRNA (Met) + 12 L-Phenylalanyl-tRNA(Phe) + 13 L-Prolyl-tRNA(Pro) + 20 L-Seryl-tRNA(Ser) + 18 L-Threonyl-tRNA(Thr) + 2 L-Tryptophanyl-tRNA(Trp) + 24 L-Valyl-tRNA(Val) + 18 L-Aspartyl-tRNA(Asp) + 18 L-Glutamyl-tRNA(Glu) → 1194 H+ + 1194 Phosphate + 597 ADP + 597 GDP + 10 tRNA(Tyr) + 27 tRNA(Ala) + 11 tRNA(Arg) + 9 tRNA(Asn) + 3 tRNA(Cys) + 8 tRNA(Gln) + 25 tRNA(Gly) + 5 tRNA(His) + 11 tRNA(Ile) + 37 tRNA(Leu) + 21 tRNA(Lys) + 6 tRNA(Met) + 12 tRNA(Phe) + 13 tRNA(Pro) + 20 tRNA(Ser) + 18 tRNA(Thr) + 2 tRNA(Trp) + 24 tRNA(Val) + 18 tRNA(Asp) + 18 tRNA (Glu) + PAS_chr2-2_0034_peptide | cytoplasm | - | - | -
r_PAS_chr2-2_0035_peptide_translation | 594 H2O + 297 ATP + 297 GTP + 7 L-Tyrosyl-tRNA(Tyr) + 9 L-Alanyl-tRNA(Ala) + 13 L-Arginyl-tRNA(Arg) + 6 L-Asparaginyl-tRNA(Asn) + L-Cysteinyl-tRNA(Cys) + 6 L-Glutaminyl-tRNA(Gln) + 9 Glycyl-tRNA(Gly) + 3 L-Histidyl-tRNA(His) + 8 L-Isoleucyl-tRNA(Ile) + 12 L-Leucyl-tRNA(Leu) + 10 L-Lysine-tRNA (Lys) + 5 L-Methionyl-tRNA (Met) + 7 L-Phenylalanyl-tRNA(Phe) + 10 L-Prolyl-tRNA(Pro) + 7 L-Seryl-tRNA(Ser) + 7 L-Threonyl-tRNA(Thr) + 5 L-Tryptophanyl-tRNA(Trp) + 6 L-Valyl-tRNA(Val) + 7 L-Aspartyl-tRNA(Asp) + 10 L-Glutamyl-tRNA(Glu) → 594 H+ + 594 Phosphate + 297 ADP + 297 GDP + 7 tRNA(Tyr) + 9 tRNA(Ala) + 13 tRNA(Arg) + 6 tRNA(Asn) + tRNA(Cys) + 6 tRNA(Gln) + 9 tRNA(Gly) + 3 tRNA(His) + 8 tRNA(Ile) + 12 tRNA(Leu) + 10 tRNA(Lys) + 5 tRNA(Met) + 7 tRNA(Phe) + 10 tRNA(Pro) + 7 tRNA(Ser) + 7 tRNA(Thr) + 5 tRNA(Trp) + 6 tRNA(Val) + 7 tRNA(Asp) + 10 tRNA (Glu) + PAS_chr2-2_0035_peptide | cytoplasm | - | - | -
r_PAS_chr2-2_0036_peptide_translation | 2458 H2O + 1229 ATP + 1229 GTP + 37 L-Tyrosyl-tRNA(Tyr) + 34 L-Alanyl-tRNA(Ala) + 25 L-Arginyl-tRNA(Arg) + 26 L-Asparaginyl-tRNA(Asn) + 7 L-Cysteinyl-tRNA(Cys) + 15 L-Glutaminyl-tRNA(Gln) + 23 Glycyl-tRNA(Gly) + 16 L-Histidyl-tRNA(His) + 47 L-Isoleucyl-tRNA(Ile) + 90 L-Leucyl-tRNA(Leu) + 27 L-Lysine-tRNA (Lys) + 10 L-Methionyl-tRNA (Met) + 50 L-Phenylalanyl-tRNA(Phe) + 34 L-Prolyl-tRNA(Pro) + 56 L-Seryl-tRNA(Ser) + 22 L-Threonyl-tRNA(Thr) + 10 L-Tryptophanyl-tRNA(Trp) + 41 L-Valyl-tRNA(Val) + 24 L-Aspartyl-tRNA(Asp) + 20 L-Glutamyl-tRNA(Glu) → 2458 H+ + 2458 Phosphate + 1229 ADP + 1229 GDP + 37 tRNA(Tyr) + 34 tRNA(Ala) + 25 tRNA(Arg) + 26 tRNA(Asn) + 7 tRNA(Cys) + 15 tRNA(Gln) + 23 tRNA(Gly) + 16 tRNA(His) + 47 tRNA(Ile) + 90 tRNA(Leu) + 27 tRNA(Lys) + 10 tRNA(Met) + 50 tRNA(Phe) + 34 tRNA(Pro) + 56 tRNA(Ser) + 22 tRNA(Thr) + 10 tRNA(Trp) + 41 tRNA(Val) + 24 tRNA(Asp) + 20 tRNA (Glu) + PAS_chr2-2_0036_peptide | cytoplasm | - | - | -
r_PAS_chr2-2_0039_peptide_translation | 2198 H2O + 1099 ATP + 1099 GTP + 33 L-Tyrosyl-tRNA(Tyr) + 26 L-Alanyl-tRNA(Ala) + 16 L-Arginyl-tRNA(Arg) + 27 L-Asparaginyl-tRNA(Asn) + 11 L-Cysteinyl-tRNA(Cys) + 16 L-Glutaminyl-tRNA(Gln) + 23 Glycyl-tRNA(Gly) + 19 L-Histidyl-tRNA(His) + 44 L-Isoleucyl-tRNA(Ile) + 62 L-Leucyl-tRNA(Leu) + 20 L-Lysine-tRNA (Lys) + 13 L-Methionyl-tRNA (Met) + 54 L-Phenylalanyl-tRNA(Phe) + 23 L-Prolyl-tRNA(Pro) + 38 L-Seryl-tRNA(Ser) + 37 L-Threonyl-tRNA(Thr) + 16 L-Tryptophanyl-tRNA(Trp) + 31 L-Valyl-tRNA(Val) + 19 L-Aspartyl-tRNA(Asp) + 21 L-Glutamyl-tRNA(Glu) → 2198 H+ + 2198 Phosphate + 1099 ADP + 1099 GDP + 33 tRNA(Tyr) + 26 tRNA(Ala) + 16 tRNA(Arg) + 27 tRNA(Asn) + 11 tRNA(Cys) + 16 tRNA(Gln) + 23 tRNA(Gly) + 19 tRNA(His) + 44 tRNA(Ile) + 62 tRNA(Leu) + 20 tRNA(Lys) + 13 tRNA(Met) + 54 tRNA(Phe) + 23 tRNA(Pro) + 38 tRNA(Ser) + 37 tRNA(Thr) + 16 tRNA(Trp) + 31 tRNA(Val) + 19 tRNA(Asp) + 21 tRNA (Glu) + PAS_chr2-2_0039_peptide | cytoplasm | - | - | -
r_PAS_chr2-2_0044_peptide_translation | 1718 H2O + 859 ATP + 859 GTP + 20 L-Tyrosyl-tRNA(Tyr) + 21 L-Alanyl-tRNA(Ala) + 8 L-Arginyl-tRNA(Arg) + 19 L-Asparaginyl-tRNA(Asn) + 9 L-Cysteinyl-tRNA(Cys) + 14 L-Glutaminyl-tRNA(Gln) + 24 Glycyl-tRNA(Gly) + 7 L-Histidyl-tRNA(His) + 44 L-Isoleucyl-tRNA(Ile) + 45 L-Leucyl-tRNA(Leu) + 26 L-Lysine-tRNA (Lys) + 10 L-Methionyl-tRNA (Met) + 40 L-Phenylalanyl-tRNA(Phe) + 14 L-Prolyl-tRNA(Pro) + 24 L-Seryl-tRNA(Ser) + 28 L-Threonyl-tRNA(Thr) + 6 L-Tryptophanyl-tRNA(Trp) + 37 L-Valyl-tRNA(Val) + 16 L-Aspartyl-tRNA(Asp) + 17 L-Glutamyl-tRNA(Glu) → 1718 H+ + 1718 Phosphate + 859 ADP + 859 GDP + 20 tRNA(Tyr) + 21 tRNA(Ala) + 8 tRNA(Arg) + 19 tRNA(Asn) + 9 tRNA(Cys) + 14 tRNA(Gln) + 24 tRNA(Gly) + 7 tRNA(His) + 44 tRNA(Ile) + 45 tRNA(Leu) + 26 tRNA(Lys) + 10 tRNA(Met) + 40 tRNA(Phe) + 14 tRNA(Pro) + 24 tRNA(Ser) + 28 tRNA(Thr) + 6 tRNA(Trp) + 37 tRNA(Val) + 16 tRNA(Asp) + 17 tRNA (Glu) + PAS_chr2-2_0044_peptide | cytoplasm | - | - | -
r_PAS_chr2-2_0048_peptide_translation | 1950 H2O + 975 ATP + 975 GTP + 11 L-Tyrosyl-tRNA(Tyr) + 44 L-Alanyl-tRNA(Ala) + 18 L-Arginyl-tRNA(Arg) + 18 L-Asparaginyl-tRNA(Asn) + 5 L-Cysteinyl-tRNA(Cys) + 14 L-Glutaminyl-tRNA(Gln) + 55 Glycyl-tRNA(Gly) + 14 L-Histidyl-tRNA(His) + 39 L-Isoleucyl-tRNA(Ile) + 33 L-Leucyl-tRNA(Leu) + 39 L-Lysine-tRNA (Lys) + 9 L-Methionyl-tRNA (Met) + 18 L-Phenylalanyl-tRNA(Phe) + 15 L-Prolyl-tRNA(Pro) + 21 L-Seryl-tRNA(Ser) + 30 L-Threonyl-tRNA(Thr) + 2 L-Tryptophanyl-tRNA(Trp) + 40 L-Valyl-tRNA(Val) + 23 L-Aspartyl-tRNA(Asp) + 39 L-Glutamyl-tRNA(Glu) → 1950 H+ + 1950 Phosphate + 975 ADP + 975 GDP + 11 tRNA(Tyr) + 44 tRNA(Ala) + 18 tRNA(Arg) + 18 tRNA(Asn) + 5 tRNA(Cys) + 14 tRNA(Gln) + 55 tRNA(Gly) + 14 tRNA(His) + 39 tRNA(Ile) + 33 tRNA(Leu) + 39 tRNA(Lys) + 9 tRNA(Met) + 18 tRNA(Phe) + 15 tRNA(Pro) + 21 tRNA(Ser) + 30 tRNA(Thr) + 2 tRNA(Trp) + 40 tRNA(Val) + 23 tRNA(Asp) + 39 tRNA (Glu) + PAS_chr2-2_0048_peptide | cytoplasm | - | - | -
r_PAS_chr2-2_0053_peptide_translation | 1010 H2O + 505 ATP + 505 GTP + 9 L-Tyrosyl-tRNA(Tyr) + 9 L-Alanyl-tRNA(Ala) + 12 L-Arginyl-tRNA(Arg) + 10 L-Asparaginyl-tRNA(Asn) + 2 L-Cysteinyl-tRNA(Cys) + 10 L-Glutaminyl-tRNA(Gln) + 19 Glycyl-tRNA(Gly) + 4 L-Histidyl-tRNA(His) + 15 L-Isoleucyl-tRNA(Ile) + 23 L-Leucyl-tRNA(Leu) + 19 L-Lysine-tRNA (Lys) + 5 L-Methionyl-tRNA (Met) + 17 L-Phenylalanyl-tRNA(Phe) + 6 L-Prolyl-tRNA(Pro) + 19 L-Seryl-tRNA(Ser) + 16 L-Threonyl-tRNA(Thr) + 3 L-Tryptophanyl-tRNA(Trp) + 14 L-Valyl-tRNA(Val) + 21 L-Aspartyl-tRNA(Asp) + 19 L-Glutamyl-tRNA(Glu) → 1010 H+ + 1010 Phosphate + 505 ADP + 505 GDP + 9 tRNA(Tyr) + 9 tRNA(Ala) + 12 tRNA(Arg) + 10 tRNA(Asn) + 2 tRNA(Cys) + 10 tRNA(Gln) + 19 tRNA(Gly) + 4 tRNA(His) + 15 tRNA(Ile) + 23 tRNA(Leu) + 19 tRNA(Lys) + 5 tRNA(Met) + 17 tRNA(Phe) + 6 tRNA(Pro) + 19 tRNA(Ser) + 16 tRNA(Thr) + 3 tRNA(Trp) + 14 tRNA(Val) + 21 tRNA(Asp) + 19 tRNA (Glu) + PAS_chr2-2_0053_peptide | cytoplasm | - | - | -
r_PAS_chr2-2_0059_peptide_translation | 614 H2O + 307 ATP + 307 GTP + 5 L-Tyrosyl-tRNA(Tyr) + 11 L-Alanyl-tRNA(Ala) + 7 L-Arginyl-tRNA(Arg) + 5 L-Asparaginyl-tRNA(Asn) + 3 L-Glutaminyl-tRNA(Gln) + 12 Glycyl-tRNA(Gly) + 2 L-Histidyl-tRNA(His) + 8 L-Isoleucyl-tRNA(Ile) + 18 L-Leucyl-tRNA(Leu) + 11 L-Lysine-tRNA (Lys) + 4 L-Methionyl-tRNA (Met) + 6 L-Phenylalanyl-tRNA(Phe) + 8 L-Prolyl-tRNA(Pro) + 11 L-Seryl-tRNA(Ser) + 8 L-Threonyl-tRNA(Thr) + 4 L-Tryptophanyl-tRNA(Trp) + 11 L-Valyl-tRNA(Val) + 8 L-Aspartyl-tRNA(Asp) + 11 L-Glutamyl-tRNA(Glu) → 614 H+ + 614 Phosphate + 307 ADP + 307 GDP + 5 tRNA(Tyr) + 11 tRNA(Ala) + 7 tRNA(Arg) + 5 tRNA(Asn) + 3 tRNA(Gln) + 12 tRNA(Gly) + 2 tRNA(His) + 8 tRNA(Ile) + 18 tRNA(Leu) + 11 tRNA(Lys) + 4 tRNA(Met) + 6 tRNA(Phe) + 8 tRNA(Pro) + 11 tRNA(Ser) + 8 tRNA(Thr) + 4 tRNA(Trp) + 11 tRNA(Val) + 8 tRNA(Asp) + 11 tRNA (Glu) + PAS_chr2-2_0059_peptide | cytoplasm | - | - | -
r_PAS_chr2-2_0060_peptide_translation | 3094 H2O + 1547 ATP + 1547 GTP + 26 L-Tyrosyl-tRNA(Tyr) + 38 L-Alanyl-tRNA(Ala) + 53 L-Arginyl-tRNA(Arg) + 39 L-Asparaginyl-tRNA(Asn) + 4 L-Cysteinyl-tRNA(Cys) + 27 L-Glutaminyl-tRNA(Gln) + 40 Glycyl-tRNA(Gly) + 15 L-Histidyl-tRNA(His) + 40 L-Isoleucyl-tRNA(Ile) + 67 L-Leucyl-tRNA(Leu) + 52 L-Lysine-tRNA (Lys) + 14 L-Methionyl-tRNA (Met) + 32 L-Phenylalanyl-tRNA(Phe) + 41 L-Prolyl-tRNA(Pro) + 67 L-Seryl-tRNA(Ser) + 44 L-Threonyl-tRNA(Thr) + 6 L-Tryptophanyl-tRNA(Trp) + 49 L-Valyl-tRNA(Val) + 52 L-Aspartyl-tRNA(Asp) + 67 L-Glutamyl-tRNA(Glu) → 3094 H+ + 3094 Phosphate + 1547 ADP + 1547 GDP + 26 tRNA(Tyr) + 38 tRNA(Ala) + 53 tRNA(Arg) + 39 tRNA(Asn) + 4 tRNA(Cys) + 27 tRNA(Gln) + 40 tRNA(Gly) + 15 tRNA(His) + 40 tRNA(Ile) + 67 tRNA(Leu) + 52 tRNA(Lys) + 14 tRNA(Met) + 32 tRNA(Phe) + 41 tRNA(Pro) + 67 tRNA(Ser) + 44 tRNA(Thr) + 6 tRNA(Trp) + 49 tRNA(Val) + 52 tRNA(Asp) + 67 tRNA (Glu) + PAS_chr2-2_0060_peptide | cytoplasm | - | - | -
r_PAS_chr2-2_0063_peptide_translation | 1174 H2O + 587 ATP + 587 GTP + 10 L-Tyrosyl-tRNA(Tyr) + 27 L-Alanyl-tRNA(Ala) + 16 L-Arginyl-tRNA(Arg) + 8 L-Asparaginyl-tRNA(Asn) + 4 L-Cysteinyl-tRNA(Cys) + 7 L-Glutaminyl-tRNA(Gln) + 19 Glycyl-tRNA(Gly) + 3 L-Histidyl-tRNA(His) + 12 L-Isoleucyl-tRNA(Ile) + 32 L-Leucyl-tRNA(Leu) + 22 L-Lysine-tRNA (Lys) + 10 L-Methionyl-tRNA (Met) + 11 L-Phenylalanyl-tRNA(Phe) + 16 L-Prolyl-tRNA(Pro) + 19 L-Seryl-tRNA(Ser) + 14 L-Threonyl-tRNA(Thr) + 2 L-Tryptophanyl-tRNA(Trp) + 28 L-Valyl-tRNA(Val) + 15 L-Aspartyl-tRNA(Asp) + 18 L-Glutamyl-tRNA(Glu) → 1174 H+ + 1174 Phosphate + 587 ADP + 587 GDP + 10 tRNA(Tyr) + 27 tRNA(Ala) + 16 tRNA(Arg) + 8 tRNA(Asn) + 4 tRNA(Cys) + 7 tRNA(Gln) + 19 tRNA(Gly) + 3 tRNA(His) + 12 tRNA(Ile) + 32 tRNA(Leu) + 22 tRNA(Lys) + 10 tRNA(Met) + 11 tRNA(Phe) + 16 tRNA(Pro) + 19 tRNA(Ser) + 14 tRNA(Thr) + 2 tRNA(Trp) + 28 tRNA(Val) + 15 tRNA(Asp) + 18 tRNA (Glu) + PAS_chr2-2_0063_peptide | cytoplasm | - | - | -
r_PAS_chr2-2_0065_peptide_translation | 1886 H2O + 943 ATP + 943 GTP + 19 L-Tyrosyl-tRNA(Tyr) + 32 L-Alanyl-tRNA(Ala) + 23 L-Arginyl-tRNA(Arg) + 11 L-Asparaginyl-tRNA(Asn) + 17 L-Cysteinyl-tRNA(Cys) + 11 L-Glutaminyl-tRNA(Gln) + 29 Glycyl-tRNA(Gly) + 5 L-Histidyl-tRNA(His) + 37 L-Isoleucyl-tRNA(Ile) + 64 L-Leucyl-tRNA(Leu) + 15 L-Lysine-tRNA (Lys) + 15 L-Methionyl-tRNA (Met) + 27 L-Phenylalanyl-tRNA(Phe) + 23 L-Prolyl-tRNA(Pro) + 38 L-Seryl-tRNA(Ser) + 35 L-Threonyl-tRNA(Thr) + 8 L-Tryptophanyl-tRNA(Trp) + 33 L-Valyl-tRNA(Val) + 14 L-Aspartyl-tRNA(Asp) + 15 L-Glutamyl-tRNA(Glu) → 1886 H+ + 1886 Phosphate + 943 ADP + 943 GDP + 19 tRNA(Tyr) + 32 tRNA(Ala) + 23 tRNA(Arg) + 11 tRNA(Asn) + 17 tRNA(Cys) + 11 tRNA(Gln) + 29 tRNA(Gly) + 5 tRNA(His) + 37 tRNA(Ile) + 64 tRNA(Leu) + 15 tRNA(Lys) + 15 tRNA(Met) + 27 tRNA(Phe) + 23 tRNA(Pro) + 38 tRNA(Ser) + 35 tRNA(Thr) + 8 tRNA(Trp) + 33 tRNA(Val) + 14 tRNA(Asp) + 15 tRNA (Glu) + PAS_chr2-2_0065_peptide | cytoplasm | - | - | -
r_PAS_chr2-2_0070_peptide_translation | 1194 H2O + 597 ATP + 597 GTP + 5 L-Tyrosyl-tRNA(Tyr) + 38 L-Alanyl-tRNA(Ala) + 24 L-Arginyl-tRNA(Arg) + 8 L-Asparaginyl-tRNA(Asn) + 10 L-Cysteinyl-tRNA(Cys) + 10 L-Glutaminyl-tRNA(Gln) + 25 Glycyl-tRNA(Gly) + 8 L-Histidyl-tRNA(His) + 12 L-Isoleucyl-tRNA(Ile) + 34 L-Leucyl-tRNA(Leu) + 8 L-Lysine-tRNA (Lys) + 9 L-Methionyl-tRNA (Met) + 8 L-Phenylalanyl-tRNA(Phe) + 15 L-Prolyl-tRNA(Pro) + 19 L-Seryl-tRNA(Ser) + 10 L-Threonyl-tRNA(Thr) + 4 L-Tryptophanyl-tRNA(Trp) + 19 L-Valyl-tRNA(Val) + 18 L-Aspartyl-tRNA(Asp) + 14 L-Glutamyl-tRNA(Glu) → 1194 H+ + 1194 Phosphate + 597 ADP + 597 GDP + 5 tRNA(Tyr) + 38 tRNA(Ala) + 24 tRNA(Arg) + 8 tRNA(Asn) + 10 tRNA(Cys) + 10 tRNA(Gln) + 25 tRNA(Gly) + 8 tRNA(His) + 12 tRNA(Ile) + 34 tRNA(Leu) + 8 tRNA(Lys) + 9 tRNA(Met) + 8 tRNA(Phe) + 15 tRNA(Pro) + 19 tRNA(Ser) + 10 tRNA(Thr) + 4 tRNA(Trp) + 19 tRNA(Val) + 18 tRNA(Asp) + 14 tRNA (Glu) + PAS_chr2-2_0070_peptide | cytoplasm | - | - | -
r_PAS_chr2-2_0075_peptide_translation | 2854 H2O + 1427 ATP + 1427 GTP + 30 L-Tyrosyl-tRNA(Tyr) + 25 L-Alanyl-tRNA(Ala) + 24 L-Arginyl-tRNA(Arg) + 41 L-Asparaginyl-tRNA(Asn) + 15 L-Cysteinyl-tRNA(Cys) + 27 L-Glutaminyl-tRNA(Gln) + 38 Glycyl-tRNA(Gly) + 19 L-Histidyl-tRNA(His) + 52 L-Isoleucyl-tRNA(Ile) + 66 L-Leucyl-tRNA(Leu) + 45 L-Lysine-tRNA (Lys) + 12 L-Methionyl-tRNA (Met) + 39 L-Phenylalanyl-tRNA(Phe) + 32 L-Prolyl-tRNA(Pro) + 60 L-Seryl-tRNA(Ser) + 36 L-Threonyl-tRNA(Thr) + 9 L-Tryptophanyl-tRNA(Trp) + 46 L-Valyl-tRNA(Val) + 42 L-Aspartyl-tRNA(Asp) + 55 L-Glutamyl-tRNA(Glu) → 2854 H+ + 2854 Phosphate + 1427 ADP + 1427 GDP + 30 tRNA(Tyr) + 25 tRNA(Ala) + 24 tRNA(Arg) + 41 tRNA(Asn) + 15 tRNA(Cys) + 27 tRNA(Gln) + 38 tRNA(Gly) + 19 tRNA(His) + 52 tRNA(Ile) + 66 tRNA(Leu) + 45 tRNA(Lys) + 12 tRNA(Met) + 39 tRNA(Phe) + 32 tRNA(Pro) + 60 tRNA(Ser) + 36 tRNA(Thr) + 9 tRNA(Trp) + 46 tRNA(Val) + 42 tRNA(Asp) + 55 tRNA (Glu) + PAS_chr2-2_0075_peptide | cytoplasm | - | - | -
r_PAS_chr2-2_0076_peptide_translation | 3910 H2O + 1955 ATP + 1955 GTP + 45 L-Tyrosyl-tRNA(Tyr) + 49 L-Alanyl-tRNA(Ala) + 33 L-Arginyl-tRNA(Arg) + 31 L-Asparaginyl-tRNA(Asn) + 8 L-Cysteinyl-tRNA(Cys) + 28 L-Glutaminyl-tRNA(Gln) + 61 Glycyl-tRNA(Gly) + 28 L-Histidyl-tRNA(His) + 87 L-Isoleucyl-tRNA(Ile) + 122 L-Leucyl-tRNA(Leu) + 47 L-Lysine-tRNA (Lys) + 15 L-Methionyl-tRNA (Met) + 75 L-Phenylalanyl-tRNA(Phe) + 38 L-Prolyl-tRNA(Pro) + 79 L-Seryl-tRNA(Ser) + 52 L-Threonyl-tRNA(Thr) + 13 L-Tryptophanyl-tRNA(Trp) + 67 L-Valyl-tRNA(Val) + 55 L-Aspartyl-tRNA(Asp) + 44 L-Glutamyl-tRNA(Glu) → 3910 H+ + 3910 Phosphate + 1955 ADP + 1955 GDP + 45 tRNA(Tyr) + 49 tRNA(Ala) + 33 tRNA(Arg) + 31 tRNA(Asn) + 8 tRNA(Cys) + 28 tRNA(Gln) + 61 tRNA(Gly) + 28 tRNA(His) + 87 tRNA(Ile) + 122 tRNA(Leu) + 47 tRNA(Lys) + 15 tRNA(Met) + 75 tRNA(Phe) + 38 tRNA(Pro) + 79 tRNA(Ser) + 52 tRNA(Thr) + 13 tRNA(Trp) + 67 tRNA(Val) + 55 tRNA(Asp) + 44 tRNA (Glu) + PAS_chr2-2_0076_peptide | cytoplasm | - | - | -
r_PAS_chr2-2_0084_peptide_translation | 2106 H2O + 1053 ATP + 1053 GTP + 20 L-Tyrosyl-tRNA(Tyr) + 46 L-Alanyl-tRNA(Ala) + 19 L-Arginyl-tRNA(Arg) + 22 L-Asparaginyl-tRNA(Asn) + 3 L-Cysteinyl-tRNA(Cys) + 15 L-Glutaminyl-tRNA(Gln) + 39 Glycyl-tRNA(Gly) + 17 L-Histidyl-tRNA(His) + 27 L-Isoleucyl-tRNA(Ile) + 48 L-Leucyl-tRNA(Leu) + 31 L-Lysine-tRNA (Lys) + 9 L-Methionyl-tRNA (Met) + 24 L-Phenylalanyl-tRNA(Phe) + 19 L-Prolyl-tRNA(Pro) + 43 L-Seryl-tRNA(Ser) + 32 L-Threonyl-tRNA(Thr) + 8 L-Tryptophanyl-tRNA(Trp) + 34 L-Valyl-tRNA(Val) + 42 L-Aspartyl-tRNA(Asp) + 28 L-Glutamyl-tRNA(Glu) → 2106 H+ + 2106 Phosphate + 1053 ADP + 1053 GDP + 20 tRNA(Tyr) + 46 tRNA(Ala) + 19 tRNA(Arg) + 22 tRNA(Asn) + 3 tRNA(Cys) + 15 tRNA(Gln) + 39 tRNA(Gly) + 17 tRNA(His) + 27 tRNA(Ile) + 48 tRNA(Leu) + 31 tRNA(Lys) + 9 tRNA(Met) + 24 tRNA(Phe) + 19 tRNA(Pro) + 43 tRNA(Ser) + 32 tRNA(Thr) + 8 tRNA(Trp) + 34 tRNA(Val) + 42 tRNA(Asp) + 28 tRNA (Glu) + PAS_chr2-2_0084_peptide | cytoplasm | - | - | -
r_PAS_chr2-2_0092_peptide_translation | 386 H2O + 193 ATP + 193 GTP + 4 L-Tyrosyl-tRNA(Tyr) + 4 L-Alanyl-tRNA(Ala) + 8 L-Arginyl-tRNA(Arg) + 5 L-Asparaginyl-tRNA(Asn) + L-Glutaminyl-tRNA(Gln) + 3 Glycyl-tRNA(Gly) + 6 L-Isoleucyl-tRNA(Ile) + 8 L-Leucyl-tRNA(Leu) + 10 L-Lysine-tRNA (Lys) + 5 L-Methionyl-tRNA (Met) + 7 L-Phenylalanyl-tRNA(Phe) + 7 L-Prolyl-tRNA(Pro) + 4 L-Seryl-tRNA(Ser) + 4 L-Threonyl-tRNA(Thr) + L-Tryptophanyl-tRNA(Trp) + 3 L-Valyl-tRNA(Val) + 4 L-Aspartyl-tRNA(Asp) + 12 L-Glutamyl-tRNA(Glu) → 386 H+ + 386 Phosphate + 193 ADP + 193 GDP + 4 tRNA(Tyr) + 4 tRNA(Ala) + 8 tRNA(Arg) + 5 tRNA(Asn) + tRNA(Gln) + 3 tRNA(Gly) + 6 tRNA(Ile) + 8 tRNA(Leu) + 10 tRNA(Lys) + 5 tRNA(Met) + 7 tRNA(Phe) + 7 tRNA(Pro) + 4 tRNA(Ser) + 4 tRNA(Thr) + tRNA(Trp) + 3 tRNA(Val) + 4 tRNA(Asp) + 12 tRNA (Glu) + PAS_chr2-2_0092_peptide | cytoplasm | - | - | -
r_PAS_chr2-2_0094_peptide_translation | 4186 H2O + 2093 ATP + 2093 GTP + 50 L-Tyrosyl-tRNA(Tyr) + 69 L-Alanyl-tRNA(Ala) + 50 L-Arginyl-tRNA(Arg) + 63 L-Asparaginyl-tRNA(Asn) + 14 L-Cysteinyl-tRNA(Cys) + 43 L-Glutaminyl-tRNA(Gln) + 53 Glycyl-tRNA(Gly) + 18 L-Histidyl-tRNA(His) + 50 L-Isoleucyl-tRNA(Ile) + 91 L-Leucyl-tRNA(Leu) + 65 L-Lysine-tRNA (Lys) + 26 L-Methionyl-tRNA (Met) + 59 L-Phenylalanyl-tRNA(Phe) + 46 L-Prolyl-tRNA(Pro) + 91 L-Seryl-tRNA(Ser) + 46 L-Threonyl-tRNA(Thr) + 17 L-Tryptophanyl-tRNA(Trp) + 74 L-Valyl-tRNA(Val) + 61 L-Aspartyl-tRNA(Asp) + 60 L-Glutamyl-tRNA(Glu) → 4186 H+ + 4186 Phosphate + 2093 ADP + 2093 GDP + 50 tRNA(Tyr) + 69 tRNA(Ala) + 50 tRNA(Arg) + 63 tRNA(Asn) + 14 tRNA(Cys) + 43 tRNA(Gln) + 53 tRNA(Gly) + 18 tRNA(His) + 50 tRNA(Ile) + 91 tRNA(Leu) + 65 tRNA(Lys) + 26 tRNA(Met) + 59 tRNA(Phe) + 46 tRNA(Pro) + 91 tRNA(Ser) + 46 tRNA(Thr) + 17 tRNA(Trp) + 74 tRNA(Val) + 61 tRNA(Asp) + 60 tRNA (Glu) + PAS_chr2-2_0094_peptide | cytoplasm | - | - | -
r_PAS_chr2-2_0101_peptide_translation | 2654 H2O + 1327 ATP + 1327 GTP + 13 L-Tyrosyl-tRNA(Tyr) + 43 L-Alanyl-tRNA(Ala) + 17 L-Arginyl-tRNA(Arg) + 30 L-Asparaginyl-tRNA(Asn) + 8 L-Cysteinyl-tRNA(Cys) + 21 L-Glutaminyl-tRNA(Gln) + 47 Glycyl-tRNA(Gly) + 11 L-Histidyl-tRNA(His) + 61 L-Isoleucyl-tRNA(Ile) + 82 L-Leucyl-tRNA(Leu) + 26 L-Lysine-tRNA (Lys) + 18 L-Methionyl-tRNA (Met) + 42 L-Phenylalanyl-tRNA(Phe) + 25 L-Prolyl-tRNA(Pro) + 61 L-Seryl-tRNA(Ser) + 39 L-Threonyl-tRNA(Thr) + 12 L-Tryptophanyl-tRNA(Trp) + 47 L-Valyl-tRNA(Val) + 37 L-Aspartyl-tRNA(Asp) + 23 L-Glutamyl-tRNA(Glu) → 2654 H+ + 2654 Phosphate + 1327 ADP + 1327 GDP + 13 tRNA(Tyr) + 43 tRNA(Ala) + 17 tRNA(Arg) + 30 tRNA(Asn) + 8 tRNA(Cys) + 21 tRNA(Gln) + 47 tRNA(Gly) + 11 tRNA(His) + 61 tRNA(Ile) + 82 tRNA(Leu) + 26 tRNA(Lys) + 18 tRNA(Met) + 42 tRNA(Phe) + 25 tRNA(Pro) + 61 tRNA(Ser) + 39 tRNA(Thr) + 12 tRNA(Trp) + 47 tRNA(Val) + 37 tRNA(Asp) + 23 tRNA (Glu) + PAS_chr2-2_0101_peptide | cytoplasm | - | - | -
r_PAS_chr2-2_0104_peptide_translation | 750 H2O + 375 ATP + 375 GTP + 3 L-Tyrosyl-tRNA(Tyr) + 17 L-Alanyl-tRNA(Ala) + 13 L-Arginyl-tRNA(Arg) + 10 L-Asparaginyl-tRNA(Asn) + 3 L-Cysteinyl-tRNA(Cys) + 6 L-Glutaminyl-tRNA(Gln) + 9 Glycyl-tRNA(Gly) + 4 L-Histidyl-tRNA(His) + 8 L-Isoleucyl-tRNA(Ile) + 24 L-Leucyl-tRNA(Leu) + 10 L-Lysine-tRNA (Lys) + 2 L-Methionyl-tRNA (Met) + 4 L-Phenylalanyl-tRNA(Phe) + 4 L-Prolyl-tRNA(Pro) + 15 L-Seryl-tRNA(Ser) + 9 L-Threonyl-tRNA(Thr) + 12 L-Valyl-tRNA(Val) + 17 L-Aspartyl-tRNA(Asp) + 17 L-Glutamyl-tRNA(Glu) → 750 H+ + 750 Phosphate + 375 ADP + 375 GDP + 3 tRNA(Tyr) + 17 tRNA(Ala) + 13 tRNA(Arg) + 10 tRNA(Asn) + 3 tRNA(Cys) + 6 tRNA(Gln) + 9 tRNA(Gly) + 4 tRNA(His) + 8 tRNA(Ile) + 24 tRNA(Leu) + 10 tRNA(Lys) + 2 tRNA(Met) + 4 tRNA(Phe) + 4 tRNA(Pro) + 15 tRNA(Ser) + 9 tRNA(Thr) + 12 tRNA(Val) + 17 tRNA(Asp) + 17 tRNA (Glu) + PAS_chr2-2_0104_peptide | cytoplasm | - | - | -
r_PAS_chr2-2_0105_peptide_translation | 1590 H2O + 795 ATP + 795 GTP + 28 L-Tyrosyl-tRNA(Tyr) + 12 L-Alanyl-tRNA(Ala) + 19 L-Arginyl-tRNA(Arg) + 24 L-Asparaginyl-tRNA(Asn) + 10 L-Cysteinyl-tRNA(Cys) + 17 L-Glutaminyl-tRNA(Gln) + 18 Glycyl-tRNA(Gly) + 10 L-Histidyl-tRNA(His) + 24 L-Isoleucyl-tRNA(Ile) + 35 L-Leucyl-tRNA(Leu) + 23 L-Lysine-tRNA (Lys) + 8 L-Methionyl-tRNA (Met) + 30 L-Phenylalanyl-tRNA(Phe) + 18 L-Prolyl-tRNA(Pro) + 25 L-Seryl-tRNA(Ser) + 18 L-Threonyl-tRNA(Thr) + 11 L-Tryptophanyl-tRNA(Trp) + 17 L-Valyl-tRNA(Val) + 20 L-Aspartyl-tRNA(Asp) + 30 L-Glutamyl-tRNA(Glu) → 1590 H+ + 1590 Phosphate + 795 ADP + 795 GDP + 28 tRNA(Tyr) + 12 tRNA(Ala) + 19 tRNA(Arg) + 24 tRNA(Asn) + 10 tRNA(Cys) + 17 tRNA(Gln) + 18 tRNA(Gly) + 10 tRNA(His) + 24 tRNA(Ile) + 35 tRNA(Leu) + 23 tRNA(Lys) + 8 tRNA(Met) + 30 tRNA(Phe) + 18 tRNA(Pro) + 25 tRNA(Ser) + 18 tRNA(Thr) + 11 tRNA(Trp) + 17 tRNA(Val) + 20 tRNA(Asp) + 30 tRNA (Glu) + PAS_chr2-2_0105_peptide | cytoplasm | - | - | -
r_PAS_chr2-2_0107_peptide_translation | 1214 H2O + 607 ATP + 607 GTP + 10 L-Tyrosyl-tRNA(Tyr) + 9 L-Alanyl-tRNA(Ala) + 12 L-Arginyl-tRNA(Arg) + 16 L-Asparaginyl-tRNA(Asn) + 3 L-Cysteinyl-tRNA(Cys) + 13 L-Glutaminyl-tRNA(Gln) + 14 Glycyl-tRNA(Gly) + 8 L-Histidyl-tRNA(His) + 25 L-Isoleucyl-tRNA(Ile) + 34 L-Leucyl-tRNA(Leu) + 16 L-Lysine-tRNA (Lys) + 4 L-Methionyl-tRNA (Met) + 19 L-Phenylalanyl-tRNA(Phe) + 12 L-Prolyl-tRNA(Pro) + 30 L-Seryl-tRNA(Ser) + 10 L-Threonyl-tRNA(Thr) + 7 L-Tryptophanyl-tRNA(Trp) + 16 L-Valyl-tRNA(Val) + 24 L-Aspartyl-tRNA(Asp) + 21 L-Glutamyl-tRNA(Glu) → 1214 H+ + 1214 Phosphate + 607 ADP + 607 GDP + 10 tRNA(Tyr) + 9 tRNA(Ala) + 12 tRNA(Arg) + 16 tRNA(Asn) + 3 tRNA(Cys) + 13 tRNA(Gln) + 14 tRNA(Gly) + 8 tRNA(His) + 25 tRNA(Ile) + 34 tRNA(Leu) + 16 tRNA(Lys) + 4 tRNA(Met) + 19 tRNA(Phe) + 12 tRNA(Pro) + 30 tRNA(Ser) + 10 tRNA(Thr) + 7 tRNA(Trp) + 16 tRNA(Val) + 24 tRNA(Asp) + 21 tRNA (Glu) + PAS_chr2-2_0107_peptide | cytoplasm | - | - | -
r_PAS_chr2-2_0111_peptide_translation | 1610 H2O + 805 ATP + 805 GTP + 13 L-Tyrosyl-tRNA(Tyr) + 36 L-Alanyl-tRNA(Ala) + 19 L-Arginyl-tRNA(Arg) + 21 L-Asparaginyl-tRNA(Asn) + 8 L-Cysteinyl-tRNA(Cys) + 10 L-Glutaminyl-tRNA(Gln) + 29 Glycyl-tRNA(Gly) + 12 L-Histidyl-tRNA(His) + 30 L-Isoleucyl-tRNA(Ile) + 36 L-Leucyl-tRNA(Leu) + 25 L-Lysine-tRNA (Lys) + 5 L-Methionyl-tRNA (Met) + 16 L-Phenylalanyl-tRNA(Phe) + 17 L-Prolyl-tRNA(Pro) + 22 L-Seryl-tRNA(Ser) + 22 L-Threonyl-tRNA(Thr) + 5 L-Tryptophanyl-tRNA(Trp) + 28 L-Valyl-tRNA(Val) + 15 L-Aspartyl-tRNA(Asp) + 33 L-Glutamyl-tRNA(Glu) → 1610 H+ + 1610 Phosphate + 805 ADP + 805 GDP + 13 tRNA(Tyr) + 36 tRNA(Ala) + 19 tRNA(Arg) + 21 tRNA(Asn) + 8 tRNA(Cys) + 10 tRNA(Gln) + 29 tRNA(Gly) + 12 tRNA(His) + 30 tRNA(Ile) + 36 tRNA(Leu) + 25 tRNA(Lys) + 5 tRNA(Met) + 16 tRNA(Phe) + 17 tRNA(Pro) + 22 tRNA(Ser) + 22 tRNA(Thr) + 5 tRNA(Trp) + 28 tRNA(Val) + 15 tRNA(Asp) + 33 tRNA (Glu) + PAS_chr2-2_0111_peptide | cytoplasm | - | - | -